AGORA2 Escherichia coli S17: Glutathione metabolism
Organism: Escherichia coli S17
8 reactions and 13 genes.

1. (5-Glutamyl)-peptide:amino-acid 5-glutamyltransferase, EC 2.3.2.2
   L-3-Cyanoalanine + L-glutamate + H+ ⇌ gamma-Glutamyl-beta-cyanoalanine + H2O  (cytosol)
   Genes: C201_RS06040

2. (5-Glutamyl)-peptide:amino-acid 5-glutamyltransferase, EC 2.3.2.2
   L-3-Cyanoalanine + L-glutamate + 2 H+ → gamma-Glutamyl-3-aminopropiononitrile + CO2 + H2O  (cytosol)
   Genes: C201_RS06040

3. Alanyl Aminopeptidase (Cys-Gly), EC 3.4.11.1, 3.4.11.2, 3.4.11.23, 3.4.13.-, 3.4.13.18
   L-cysteinylglycine + H2O → L-cysteine + Glycine  (cytosol)
   Genes: C201_RS20960 or C201_RS02020 or C201_RS11095 or C201_RS17795 or C201_RS20625 or C201_RS18325 or C201_RS10450 or (C201_RS18325 or C201_RS01840)

4. Gamma-Glutamylcysteine Synthetase, EC 6.3.2.2
   ATP + L-cysteine + L-glutamate → ADP + gamma-L-Glutamyl-L-cysteine + H+ + phosphate  (cytosol)
   Genes: C201_RS09700

5. Glutathione Synthetase, EC 6.3.2.3
   ATP + gamma-L-Glutamyl-L-cysteine + Glycine → ADP + Reduced glutathione + H+ + phosphate  (cytosol)
   Genes: C201_RS08435

6. Glutathione Peroxidase, EC 1.11.1.9
   2 Reduced glutathione + Hydrogen peroxide → Oxidized glutathione + 2 H2O  (cytosol)
   Genes: C201_RS14385

7. glutathione disulfide reductase, EC 1.8.1.7
   2 Reduced glutathione + NADP+ ⇌ Oxidized glutathione + H+ + NADPH  (cytosol)
   Genes: C201_RS05780

8. Gamma-glutamyltransferase, EC 2.3.2.2
   L-cysteinylglycine + L-glutamate → Reduced glutathione + H2O  (cytosol)
   Genes: C201_RS06040